Path2Models BMID000000140364: Selenocompound metabolism
Organism: Actinobacillus succinogenes (strain ATCC 55618 / 130Z)
12 reactions and 15 genes.
The model assigns no subsystems; reactions are grouped by the KEGG pathway of their KEGG reaction, so a group may be only a fragment of its pathway. Arrows are two-way because the pipeline did not curate directions.

1. Hydrogen selenide:NADP+ oxidoreductase (MNXR15372_i), EC 1.8.1.2, 1.8.1.9
   2 H(+) + 3 H2O + 3 NADP(+) + hydrogen selenide <-> 5 H(+) + selenous acid + 3 NADPH  (intracellular)
   Genes: Asuc_1590
   KEGG R03596

2. selenite:reduced acceptor oxidoreductase (MNXR57135_i), EC 1.97.1.9
   selenic acid + AH2 <-> selenous acid + H2O + an oxidized electron acceptor  (intracellular)
   Genes: Asuc_1524
   KEGG R07229

3. R09367 (MNXR61124_i)
   H(+) + selenous acid + 4 glutathione <-> glutathione disulfide(2-) + 3 H2O + selenodiglutathione(2-)  (intracellular)
   KEGG R09367

4. ATP:selenide, water phosphotransferase (MNXR4805_i), EC 2.7.9.3
   H2O + ATP + hydrogen selenide <-> H(+) + selenophosphate + AMP + phosphate  (intracellular)
   Genes: Asuc_1749 or MetaCyc_GHDX_1821_MONOMER
   KEGG R03595

5. selenophosphate:L-seryl-tRNASec selenium transferase (MNXR55909_i), EC 2.9.1.1
   H(+) + phosphate + L-selenocysteinyl-tRNA(Sec) <-> selenophosphate + L-seryl-tRNA(Sec)  (intracellular)
   Genes: Asuc_0441 or MetaCyc_GHDX_459_MONOMER
   KEGG R08219

6. ATP:selenate adenylyltransferase (MNXR55908_i), EC 2.7.7.4
   2 H(+) + selenic acid + ATP <-> 2 H(+) + diphosphate(3-) + adenosine 5'-phosphoselenate  (intracellular)
   Genes: Asuc_1688 or Asuc_1689 or MetaCyc_GHDX_1759_MONOMER or MetaCyc_GHDX_1760_MONOMER
   KEGG R04929

7. Selenomethionine:tRNAMet ligase (AMP-forming) (MNXR59708_i), EC 6.1.1.10
   diphosphate(3-) + AMP + Sem-tRNA(Met) <-> L-selenomethionine + ATP + tRNA(Met)  (intracellular)
   Genes: Asuc_1831
   KEGG R04773

8. 5-methyltetrahydropteroyltri-L-glutamate:L-selenohomocysteine Se-methyltransferase (MNXR61122_i), EC 2.1.1.13, 2.1.1.14
   5 H(+) + L-selenomethionine + tetrahydropteroyltri-L-glutamate(4-) <-> 5 H(+) + selenohomocysteine + 5-methyltetrahydropteroyltri-L-glutamate(4-)  (intracellular)
   Genes: Asuc_1191
   KEGG R09365

9. Selenocystathionine L-homocysteine-lyase (deaminating) (MNXR15847_i), EC 4.4.1.8
   2 H(+) + NH4(+) + pyruvate + selenohomocysteine <-> 2 H(+) + L-selenocystathionine + H2O  (intracellular)
   Genes: Asuc_1135 or MetaCyc_GHDX_1200_MONOMER
   KEGG R04941

10. O-phosphorylhomoserine:selenocysteine Se-(3-amino-3-carboxypropyl)transferase (MNXR15849_i), EC 2.5.1.-, 2.5.1.48
   H(+) + O-phosphonato-L-homoserine(2-) + L-selenocysteine zwitterion <-> H(+) + L-selenocystathionine + phosphate  (intracellular)
   Genes: Asuc_1846
   KEGG R04944

11. O4-succinyl-L-homoserine:L-selenocysteine Se-(3-amino-3-carboxypropyl)transferase (MNXR11613_i), EC 2.5.1.48
   H(+) + L-selenocystathionine + succinate(2-) <-> L-selenocysteine zwitterion + O-succinyl-L-homoserinate(1-)  (intracellular)
   Genes: Asuc_1846
   KEGG R04946

12. methaneselenol:NADP+ oxidoreductase (MNXR61128_i), EC 1.8.1.9
   2 H2O + 2 NADP(+) + methylselenol <-> 2 H(+) + Methylselenic acid + 2 NADPH  (intracellular)
   Genes: Asuc_1590
   KEGG R09372